One subsystem of Model Exported from COBRA Toolbox (emilpaulitz/PCM), a genome-scale metabolic model of an organism or community that the file does not name: 25 reactions.

Boundary reactions, chloroplast, enters the system: Photon.
Boundary reactions, cytosol, enters the system: Acetate; Adenosine 5-monophosphate; CO2, carbon dioxide; Coenzyme A; Cytidine triphosphate; Guanosine diphosphate; beta-D-glucose 6-phosphate; Guanosine triphosphate; H2O, water; Hydrosulfide; Nicotinamide adenine dinucleotide; Nitrite; D-Ribose; Sulfate; Uracil; (R)-N6-dihydrolipoyl-L-lysyl-(protein); S-Adenosylmethionine; [GP0101] PC(16:0/18:2(9Z,12Z)); [GP0101] PC(18:1(9Z)_18:2(9Z,12Z)); [GP0101] PC(18:2(9Z,12Z)/18:2(9Z,12Z)); H+, proton; Glutamate; tRNA(Glu); Magnesium_cation.

Subsystem: import